KBase model GCF_000018685.1: Fructose and mannose metabolism
Organism: Lachnoclostridium phytofermentans ISDg
8 reactions and 8 genes.
The model file names no subsystems; reactions are grouped by the subsystem or pathway that their identifiers have in BiGG, VMH, KEGG or MetaCyc, so a group may be only a fragment of its pathway.

- ATP + D-fructose-1-phosphate <=> ADP + H+ + D-fructose-1,6-bisphosphate in the cytosol. ATP:D-fructose-1-phosphate 6-phosphotransferase (EC 2.7.1.56), encoded by CPHY_RS20180. KEGG R02071.
- D-fructose-1-phosphate <=> Glycerone-phosphate + D-Glyceraldehyde in the cytosol. D-Fructose 1-phosphate D-glyceraldehyde-3-phosphate-lyase (EC 4.1.2.13), encoded by CPHY_RS19080. KEGG R02568.
- L-Fuculose1-phosphate <=> Glycerone-phosphate + L-Lactaldehyde in the cytosol. L-Fuculose-1-phosphate lactaldehyde-lyase (EC 4.1.2.17), encoded by CPHY_RS10510. KEGG R02262.
- L-Fucose <=> L-Fuculose in the cytosol. L-fucose aldose-ketose-isomerase (EC 5.3.1.25, 5.3.1.3), encoded by CPHY_RS16360. KEGG R03163.
- ATP + L-Fuculose <=> ADP + H+ + L-Fuculose1-phosphate in the cytosol. ATP:L-fuculose 1-phosphotransferase (EC 2.7.1.51), encoded by CPHY_RS16355. KEGG R03241.
- L-Rhamnose <=> L-Rhamnulose in the cytosol. L-Rhamnose ketol-isomerase (EC 5.3.1.14), encoded by CPHY_RS06040. KEGG R02437.
- ATP + L-Rhamnulose <=> ADP + H+ + L-Rhamnulose 1-phosphate in the cytosol. ATP:L-rhamnulose 1-phosphotransferase (EC 2.7.1.5), encoded by CPHY_RS06035. KEGG R03014.
- D-mannose-6-phosphate <=> D-Mannose1-phosphate in the cytosol. D-Mannose 6-phosphate 1,6-phosphomutase (EC 5.4.2.8), encoded by CPHY_RS11690. KEGG R01818.

Genes: CPHY_RS16355, CPHY_RS20180, CPHY_RS10510, CPHY_RS06035, CPHY_RS19080, CPHY_RS16360, CPHY_RS06040, CPHY_RS11690